One subsystem of Cecum.out.p_ctg.gfa.seq.fa.len.linear.fa.bin.762 (ParkinsonLab/ChickenGIT_modeling), a genome-scale metabolic model of an organism or community that the file does not name: 5 reactions and 4 genes.

- CoA + NAD + Acetaldehyde ⇌ H+ + Acetyl-CoA + NADH in the cytosol. acetaldehyde:NAD+ oxidoreductase (CoA-acetylating) (EC 1.2.1.10), encoded by sequence_1_340861_343416.
- Ribose 1-phosphate ⇌ ribose-5-phosphate in the cytosol. D-Ribose 1,5-phosphomutase (EC 5.4.2.7, 2.7.5.6), encoded by sequence_1_104231_102687 or sequence_2_1098782_1097604.
- CoA + NAD + Butanal ⇌ H+ + NADH + Butyryl-CoA in the cytosol. butanal:NAD+ oxidoreductase (CoA-acylating) (EC 1.2.1.57), encoded by sequence_1_340822_343404.
- deoxyribose-1-phosphate ⇌ deoxyribose-5-phosphate in the cytosol. 2-Deoxy-D-ribose 1-phosphate 1,5-phosphomutase (EC 5.4.2.7, 2.7.5.6), encoded by sequence_2_1098782_1097604.
- Ribose 1-phosphate ⇌ alpha-D-Ribose 5-phosphate in the cytosol. D-Ribose 1,5-phosphomutase (EC 5.4.2.7, 2.7.5.6), encoded by sequence_1_104231_102687 or sequence_2_1098782_1097604.

Subsystem: 2'-deoxy-alpha-D-ribose 1-phosphate degradation